AC (cumbof/muODE): p-cymene degradation to p-cumate
Organism: an organism or community that the file does not name
5 reactions and 2 genes.

1. Benzaldehyde:NAD+ oxidoreductase (rxn01032_c0), EC 1.2.1.28
   H2O + NAD + Benzaldehyde <-> 2 H+ + NADH + Benzoate  (cytosol)
   Genes: CP102254_1_1737
   KEGG R01419, R01486; MetaNetX MNXR96365

2. Gentisate aldehyde:NAD+ oxidoreductase (rxn01918_c0), EC 1.2.1.29
   H2O + NAD + Gentisate aldehyde <-> 2 H+ + NADH + Gentisate  (cytosol)
   KEGG R02655; MetaNetX MNXR105348

3. 4-Hydroxyphenylacetaldehyde:NAD+ oxidoreductase (rxn01943_c0), EC 1.2.1.29
   H2O + NAD + 4-Hydroxyphenylacetaldehyde <-> 2 H+ + NADH + 4-Hydroxyphenylacetate  (cytosol)
   MetaNetX MNXR95004

4. 3,4-Dihydroxyphenylacetaldehyde:NAD+ oxidoreductase (rxn02364_c0), EC 1.2.1.3
   H2O + NAD + Protocatechuatealdehyde <-> 2 H+ + NADH + Homoprotocatechuate  (cytosol)
   Genes: CP102254_1_1737 or CP102254_1_1809
   KEGG R03300; MetaNetX MNXR94831

5. p-cumic aldehyde:NAD+ oxidoreductase (rxn03550_c0), EC 1.2.1.29
   H2O + NAD + Cuminaldehyde <-> 2 H+ + NADH + p-Cumate  (cytosol)
   KEGG R05235; MetaNetX MNXR109411